Inorganic Ion Transport and Metabolism in an organism or community that the file does not name
Subsystem of ModelinRefCondition_dna5mtc (SystemsBioinformatics/cbmpy), a genome-scale metabolic model of an organism or community that the file does not name. It holds 11 reactions.
The model file names no subsystems; reactions are grouped by the subsystem or pathway that their identifiers have in BiGG, VMH, KEGG or MetaCyc, so a group may be only a fragment of its pathway.

1. iron (II) transport via ABC system (periplasm) (FE2abcpp)
   ATP [cytosol] + H2O [cytosol] + Fe2+ [periplasm] → ADP [cytosol] + H+ [cytosol] + Phosphate [cytosol] + Fe2+ [cytosol]

2. Cobalt (Co+2) ABC transporter (periplasm) (COBALT2abcpp)
   ATP [cytosol] + H2O [cytosol] + Co2+ [cytosol] → ADP [cytosol] + H+ [cytosol] + Phosphate [cytosol] + Co2+ [periplasm]

3. sulfate transport via ABC system (periplasm) (SULabcpp), EC 3.6.3.25
   ATP [cytosol] + H2O [cytosol] + Sulfate [periplasm] → ADP [cytosol] + H+ [cytosol] + Phosphate [cytosol] + Sulfate [cytosol]

4. sodium transport out via proton antiport (cytoplasm to periplasm) (NAt3pp)
   H+ [periplasm] + Sodium [cytosol] ⇌ H+ [cytosol] + Sodium [periplasm]

5. phosphate transport via ABC system (uptake, periplasm) (PIuabcpp), EC 3.6.3.27
   ATP [cytosol] + H2O [cytosol] + Phosphate [periplasm] → ADP [cytosol] + H+ [cytosol] + 2 Phosphate [cytosol]

6. ammonia ireversible transport (periplasm) (NH4tpp)
   H+ [periplasm] + Ammonium [periplasm] → H+ [cytosol] + Ammonium [cytosol]

7. calcium (Ca+2) transport out via proton antiport (periplasm) (CA2t3pp)
   H+ [periplasm] + Calcium [cytosol] → H+ [cytosol] + Calcium [periplasm]

8. magnesium (+2) transport in via P-type Atpase (MG2tpp)
   ATP [cytosol] + H2O [cytosol] + magnesium [periplasm] → ADP [cytosol] + H+ [cytosol] + Phosphate [cytosol] + magnesium [cytosol]

9. molybdate transport via ABC system (periplasm) (MOBDabcpp), EC 3.6.3.29
   ATP [cytosol] + H2O [cytosol] + Molybdate [periplasm] → ADP [cytosol] + H+ [cytosol] + Phosphate [cytosol] + Molybdate [cytosol]

10. Zinc (Zn+2) ABC transporter (periplasm) (ZN2abcpp), EC 3.6.3.5
   ATP [cytosol] + H2O [cytosol] + Zinc [cytosol] → ADP [cytosol] + H+ [cytosol] + Phosphate [cytosol] + Zinc [periplasm]

11. zinc (Zn+2) transport via ABC system (periplasm) (ZNabcpp), EC 3.6.3.5
   ATP [cytosol] + H2O [cytosol] + Zinc [periplasm] → ADP [cytosol] + H+ [cytosol] + Phosphate [cytosol] + Zinc [cytosol]